MetaCyc:geranylgeranyl diphosphate biosynthesis in an organism or community that the file does not name
Subsystem of Model Exported from COBRA Toolbox (emilpaulitz/PCM), a genome-scale metabolic model of an organism or community that the file does not name. It holds 12 reactions and 6 genes.

- [PR0101] Isopentenyl_diphosphate + [PR010301] trans_trans-Farnesyl_diphosphate => Diphosphate, Pyrophosphate + Geranylgeranyl_diphosphate in the chloroplast. geranylgeranyl pyrophosphate synthetase d0 (EC 2.5.1.29), encoded by ATYo_0_2G18440.
- Diphosphate, Pyrophosphate + Geranylgeranyl_diphosphate => [PR0101] Isopentenyl_diphosphate + [PR010301] trans_trans-Farnesyl_diphosphate in the chloroplast. geranylgeranyl_pyrophosphate_synthetase_d0 (reversible) (EC 2.5.1.29), encoded by ATYo_0_2G18440.
- [PR0101] Isopentenyl_diphosphate + [PR010301] trans_trans-Farnesyl_diphosphate => Diphosphate, Pyrophosphate + Geranylgeranyl_diphosphate in the chloroplast. geranylgeranyl pyrophosphate synthetase d0 (EC 2.5.1.29), encoded by ATYo_0_3G23570.
- Diphosphate, Pyrophosphate + Geranylgeranyl_diphosphate => [PR0101] Isopentenyl_diphosphate + [PR010301] trans_trans-Farnesyl_diphosphate in the chloroplast. geranylgeranyl_pyrophosphate_synthetase_d0 (reversible) (EC 2.5.1.29), encoded by ATYo_0_3G23570.
- [PR0101] Isopentenyl_diphosphate + [PR010301] trans_trans-Farnesyl_diphosphate => Diphosphate, Pyrophosphate + Geranylgeranyl_diphosphate in the chloroplast. geranylgeranyl pyrophosphate synthetase d0 (EC 2.5.1.29), encoded by ATYo_0_3G23610.
- Diphosphate, Pyrophosphate + Geranylgeranyl_diphosphate => [PR0101] Isopentenyl_diphosphate + [PR010301] trans_trans-Farnesyl_diphosphate in the chloroplast. geranylgeranyl_pyrophosphate_synthetase_d0 (reversible) (EC 2.5.1.29), encoded by ATYo_0_3G23610.
- [PR0101] Isopentenyl_diphosphate + [PR010301] trans_trans-Farnesyl_diphosphate => Diphosphate, Pyrophosphate + Geranylgeranyl_diphosphate in the chloroplast. geranylgeranyl pyrophosphate synthetase d0 (EC 2.5.1.29), encoded by ATYo_0_3G38990.
- Diphosphate, Pyrophosphate + Geranylgeranyl_diphosphate => [PR0101] Isopentenyl_diphosphate + [PR010301] trans_trans-Farnesyl_diphosphate in the chloroplast. geranylgeranyl_pyrophosphate_synthetase_d0 (reversible) (EC 2.5.1.29), encoded by ATYo_0_3G38990.
- [PR0101] Isopentenyl_diphosphate + [PR010301] trans_trans-Farnesyl_diphosphate => Diphosphate, Pyrophosphate + Geranylgeranyl_diphosphate in the chloroplast. geranylgeranyl pyrophosphate synthetase d0 (EC 2.5.1.29), encoded by ATYo_0_4G44210.
- Diphosphate, Pyrophosphate + Geranylgeranyl_diphosphate => [PR0101] Isopentenyl_diphosphate + [PR010301] trans_trans-Farnesyl_diphosphate in the chloroplast. geranylgeranyl_pyrophosphate_synthetase_d0 (reversible) (EC 2.5.1.29), encoded by ATYo_0_4G44210.
- [PR0101] Isopentenyl_diphosphate + [PR010301] trans_trans-Farnesyl_diphosphate => Diphosphate, Pyrophosphate + Geranylgeranyl_diphosphate in the chloroplast. geranylgeranyl pyrophosphate synthetase d0 (EC 2.5.1.29), encoded by ATYo_0_4G45840.
- Diphosphate, Pyrophosphate + Geranylgeranyl_diphosphate => [PR0101] Isopentenyl_diphosphate + [PR010301] trans_trans-Farnesyl_diphosphate in the chloroplast. geranylgeranyl_pyrophosphate_synthetase_d0 (reversible) (EC 2.5.1.29), encoded by ATYo_0_4G45840.

Genes: ATYo_0_2G18440, ATYo_0_3G23570, ATYo_0_3G23610, ATYo_0_3G38990, ATYo_0_4G44210, ATYo_0_4G45840